Glutamate metabolism in Bacteroides fragilis NCTC 9343
Subsystem of AGORA 1.03 Bacteroides fragilis NCTC 9343, a genome-scale metabolic model of Bacteroides fragilis NCTC 9343. It holds 10 reactions and 10 genes.

reaction | equation | compartment | EC | gene rule | PMID
GLUR: glutamate racemase | D-Glutamate <-> L-glutamate(1-) | cytosol | 5.1.1.3 | 6666666.58860.peg.448 | -
GLNS: Glutamine Synthetase | ATP + L-glutamate(1-) + Ammonium -> ADP + L-glutamine + H+ + phosphate | cytosol | 6.3.1.2 | 6666666.58860.peg.2400 or 6666666.58860.peg.968 | -
GLUN: glutaminase | L-glutamine + H2O -> L-glutamate(1-) + Ammonium | cytosol | 1.4.1.13, 1.4.7.1, 3.5.1.2 | 6666666.58860.peg.396 | -
GLUDC: Glutamate Decarboxylase | L-glutamate(1-) + H+ -> 4-Aminobutanoate + CO2 | cytosol | 4.1.1.15 | 6666666.58860.peg.395 | -
GLUDxi: glutamate dehydrogenase (NAD) | L-glutamate(1-) + H2O + NAD+ -> 2-Oxoglutarate + H+ + NADH + Ammonium | cytosol | 1.4.1.2, 1.4.1.3, 1.4.1.4 | 6666666.58860.peg.3569 or 6666666.58860.peg.3603 | -
GLUDy: glutamate dehydrogenase (NADP) | L-glutamate(1-) + H2O + NADP+ <-> 2-Oxoglutarate + H+ + NADPH + Ammonium | cytosol | 1.4.1.13, 1.4.1.3, 1.4.1.4 | 6666666.58860.peg.3569 or 6666666.58860.peg.3603 | -
GLUOX: L-Glutamate:NADP+ oxidoreductase (transaminating) | 2 L-glutamate(1-) + NADP+ <-> 2-Oxoglutarate + L-glutamine + H+ + NADPH | cytosol | - | 6666666.58860.peg.936 | -
GLUSy: glutamate synthase (NADPH) | 2-Oxoglutarate + L-glutamine + H+ + NADPH -> 2 L-glutamate(1-) + NADP+ | cytosol | 1.4.1.13 | 6666666.58860.peg.936 | -
P5CD: 1-pyrroline-5-carboxylate dehydrogenase | 1-Pyrroline-5-carboxylate + 2 H2O + NAD+ -> L-glutamate(1-) + H+ + NADH | cytosol | 1.2.1.88, 1.5.1.12 | 6666666.58860.peg.3754 or 6666666.58860.peg.3755 | -
PUTA3: 1-pyrroline-5-carboxylate dehydrogenase | L-Glutamate 5-semialdehyde + H2O + NAD+ -> L-glutamate(1-) + 2 H+ + NADH | cytosol | 1.2.1.88, 1.5.1.12 | 6666666.58860.peg.3754 or 6666666.58860.peg.3755 | -